Cardiolipin Biosynthesis CL(12:0/16:0/18:2(9Z,11Z)/i-19:0) (SMP0190691)

Organism: Homo sapiens
Category: Metabolite Pathway / Metabolic

Description:
Cardiolipin (CL) is an important component of the inner mitochondrial membrane where it constitutes about 20% of the total lipid composition. It is essential for the optimal function of numerous enzymes that are involved in mitochondrial energy metabolism (Wikipedia). Cardiolipin biosynthesis occurs mainly in the mitochondria, but there also exists an alternative synthesis route for CDP-diacylglycerol that takes place in the endoplasmic reticulum. This second route may supplement this pathway. All membrane-localized enzymes are coloured dark green in the image. First, dihydroxyacetone phosphate (or glycerone phosphate) from glycolysis is used by the cytosolic enzyme glycerol-3-phosphate dehydrogenase [NAD(+)] to synthesize sn-glycerol 3-phosphate. Second, the mitochondrial outer membrane enzyme glycerol-3-phosphate acyltransferase esterifies an acyl-group to the sn-1 position of sn-glycerol 3-phosphate to form 1-acyl-sn-glycerol 3-phosphate (lysophosphatidic acid or LPA). Third, the enzyme 1-acyl-sn-glycerol-3-phosphate acyltransferase converts LPA into phosphatidic acid (PA or 1,2-diacyl-sn-glycerol 3-phosphate) by esterifying an acyl-group to the sn-2 position of the glycerol backbone. PA is then transferred to the inner mitochondrial membrane to continue cardiolipin synthesis. Fourth, magnesium-dependent phosphatidate cytidylyltransferase catalyzes the conversion of PA into CDP-diacylglycerol. Fifth, CDP-diacylglycerol--glycerol-3-phosphate 3-phosphatidyltransferase synthesizes phosphatidylglycerophosphate (PGP). Sixth, phosphatidylglycerophosphatase and protein-tyrosine phosphatase dephosphorylates PGP to form phosphatidylglycerol (PG). Last, cardiolipin synthase catalyzes the synthesis of cardiolipin by transferring a phosphatidyl group from a second CDP-diacylglycerol to PG. It requires a divalent metal cation cofactor.

Reactions among these elements:
1. Dihydroxyacetone phosphate + NADH => Glycerol 3-phosphate + NAD; catalyst: Glycerol-3-phosphate dehydrogenase [NAD(+)], cytoplasmic (GPD1)
2. Lauroyl-CoA + Glycerol 3-phosphate => Coenzyme A + LysoPA(12:0/0:0); catalyst: Glycerol-3-phosphate acyltransferase (GPAM), glycerol-3-phosphate acyltransferase

Proteins:
Glycerol-3-phosphate dehydrogenase [NAD(+)], cytoplasmic (GPD1, P21695); 1-Acyl-sn-glycerol-3-phosphate acyltransferase epsilon (AGPAT5, Q9NUQ2); Phosphatidate cytidylyltransferase 2 (CDS2, O95674); CDP-diacylglycerol--glycerol-3-phosphate 3-phosphatidyltransferase, mitochondrial (PGS1, Q32NB8); Phosphatidylglycerophosphatase and protein-tyrosine phosphatase 1 (PTPMT1, Q8WUK0); Cardiolipin synthase (CRLS1, Q9UJA2); Glycerol-3-phosphate acyltransferase

Genes in the diagram:
GPAM

Metabolites:
CDP-DG(12:0/16:0); CDP-DG(18:2(9Z,11Z)/i-19:0); Coenzyme A; Cytidine monophosphate; Cytidine triphosphate; Dihydroxyacetone phosphate; Glycerol 3-phosphate; Hydrogen Ion; Lauroyl-CoA; LysoPA(12:0/0:0); NAD; NADH; PA(12:0/16:0); PG(16:0/16:0); PGP(12:0/16:0); Phosphate; Pyrophosphate; Water

References:
PMID 16678169, PMID 21173190, PMID 22409430, PMID 16460752, PMID 24549054, PMID 7772607, PMID 14702039, PMID 17974005